One subsystem of 1196190.3 (emmamglass/PATHGENN), a genome-scale metabolic model of Listeria monocytogenes serotype 1/2a str. 10-1047: 4 reactions and 2 genes.
The model file names no subsystems; reactions are grouped by the subsystem or pathway that their identifiers have in BiGG, VMH, KEGG or MetaCyc, so a group may be only a fragment of its pathway.
Gene identifiers with a prefix, such as lmn:LM5578_2268, appear to be sequence matches in KEGG and can belong to other species.

reaction | equation | compartment | EC | gene rule | PMID
Glycochenodeoxycholate amidohydrolase | Glycochenodeoxycholate + H2O ⇌ Chenodiol + Glycine | cytosol | 3.5.1.24 | lmn:LM5578_2268 or cbf:CLI_2250 | -
Glycocholate amidohydrolase | Glycocholate + H2O ⇌ Cholate + Glycine | cytosol | 3.5.1.24 | lmn:LM5578_2268 or cbf:CLI_2250 | -
Taurocholate amidohydrolase | Taurocholate + H2O ⇌ Taurine + Cholate | cytosol | 3.5.1.24 | lmn:LM5578_2268 or cbf:CLI_2250 | -
chenodeoxycholoyltaurine amidohydrolase | Taurochenodeoxycholate + H2O ⇌ Taurine + Chenodiol | cytosol | 3.5.1.24, 3.5.1.74 | lmn:LM5578_2268 or cbf:CLI_2250 | -

Subsystem: Primary bile acid biosynthesis